One subsystem of Pseudomonas_putida_KT2440_SEED_model (yw595/SEED), a genome-scale metabolic model of Pseudomonas putida KT2440: 3 reactions and 12 genes.

- NAD + Glycerol ⇌ NADH + H+ + D-Glyceraldehyde in the cytosol. Glycerol:NAD+ oxidoreductase (EC 1.1.1.2), encoded by (peg.2656) or (peg.4696).
- H2O + NAD + D-Glyceraldehyde ⇌ NADH + 2 H+ + Glycerate in the cytosol. D-Glyceraldehyde:NAD+ oxidoreductase (EC 1.2.1.3), encoded by (peg.2465) or (peg.2563) or (peg.2654) or (peg.3431) or (peg.3612) or (peg.5051) or (peg.5209) or (peg.538).
- ATP + Glycerate ⇌ ADP + 3-Phosphoglycerate in the cytosol. ATP:(R)-glycerate 3-phosphotransferase (EC 2.7.1.31), encoded by (peg.3152) or (peg.4246).

Genes: peg.3152, peg.4246, peg.2465, peg.2563, peg.2654, peg.3431, peg.3612, peg.5051, peg.5209, peg.538, peg.2656, peg.4696

Subsystem: Glycerolipid and Glycerophospholipid Metabolism in Bacteria